Cardiolipin Biosynthesis CL(i-12:0/16:0/17:0/i-20:0) (SMP0235170)

Organism: Homo sapiens
Category: Metabolite Pathway / Metabolic

Reactions among these elements:
1. Dihydroxyacetone phosphate + NADH => Glycerol 3-phosphate + NAD; catalyst: Glycerol-3-phosphate dehydrogenase [NAD(+)], cytoplasmic (GPD1)
2. Isododecanoyl-CoA + Glycerol 3-phosphate => Coenzyme A + LysoPA(i-12:0/0:0); catalyst: Glycerol-3-phosphate acyltransferase (GPAM)

Proteins:
Glycerol-3-phosphate dehydrogenase [NAD(+)], cytoplasmic (GPD1, P21695); 1-Acyl-sn-glycerol-3-phosphate acyltransferase epsilon (AGPAT5, Q9NUQ2); Phosphatidate cytidylyltransferase 2 (CDS2, O95674); CDP-diacylglycerol--glycerol-3-phosphate 3-phosphatidyltransferase, mitochondrial (PGS1, Q32NB8); Phosphatidylglycerophosphatase and protein-tyrosine phosphatase 1 (PTPMT1, Q8WUK0); Cardiolipin synthase (CRLS1, Q9UJA2); Glycerol-3-phosphate acyltransferase

Genes in the diagram:
GPAM

Metabolites:
Coenzyme A; Cytidine monophosphate; Cytidine triphosphate; Dihydroxyacetone phosphate; Glycerol 3-phosphate; Hydrogen Ion; Isododecanoyl-CoA; LysoPA(i-12:0/0:0); NAD; NADH; PG(16:0/16:0); Phosphate; Pyrophosphate; Water

Summary:
Cardiolipin (CL) is an important component of the inner mitochondrial membrane where it constitutes about 20% of the total lipid composition. It is essential for the optimal function of numerous enzymes that are involved in mitochondrial energy metabolism (Wikipedia). Cardiolipin biosynthesis occurs mainly in the mitochondria, but there also exists an alternative synthesis route for CDP-diacylglycerol that takes place in the endoplasmic reticulum. This second route may supplement this pathway. All membrane-localized enzymes are coloured dark green in the image. First, dihydroxyacetone phosphate (or glycerone phosphate) from glycolysis is used by the cytosolic enzyme glycerol-3-phosphate dehydrogenase [NAD(+)] to synthesize sn-glycerol 3-phosphate. Second, the mitochondrial outer membrane enzyme glycerol-3-phosphate acyltransferase esterifies an acyl-group to the sn-1 position of sn-glycerol 3-phosphate to form 1-acyl-sn-glycerol 3-phosphate (lysophosphatidic acid or LPA). Third, the enzyme 1-acyl-sn-glycerol-3-phosphate acyltransferase converts LPA into phosphatidic acid (PA or 1,2-diacyl-sn-glycerol 3-phosphate) by esterifying an acyl-group to the sn-2 position of the glycerol backbone. PA is then transferred to the inner mitochondrial membrane to continue cardiolipin synthesis. Fourth, magnesium-dependent phosphatidate cytidylyltransferase catalyzes the conversion of PA into CDP-diacylglycerol. Fifth, CDP-diacylglycerol--glycerol-3-phosphate 3-phosphatidyltransferase synthesizes phosphatidylglycerophosphate (PGP). Sixth, phosphatidylglycerophosphatase and protein-tyrosine phosphatase dephosphorylates PGP to form phosphatidylglycerol (PG). Last, cardiolipin synthase catalyzes the synthesis of cardiolipin by transferring a phosphatidyl group from a second CDP-diacylglycerol to PG. It requires a divalent metal cation cofactor.

References:
PMID 16678169, PMID 21173190, PMID 22409430, PMID 16460752, PMID 24549054, PMID 7772607, PMID 14702039, PMID 17974005